Pentose and glucuronate interconversions in Firmicutes bacterium CAG:555 (metagenomic species pangenome msp_0734)
Subsystem of Gut microbiome atlas model msp_0734, a genome-scale metabolic model of Firmicutes bacterium CAG:555 (metagenomic species pangenome msp_0734). It holds 7 reactions.
The model file names no subsystems; reactions are grouped by the subsystem or pathway that their identifiers have in BiGG, VMH, KEGG or MetaCyc, so a group may be only a fragment of its pathway.

1. 2,5-dioxopentanoate:NADP+ 5-oxidoreductase, EC 1.2.1.26
   H2O + NADP + 2,5-Dioxopentanoate -> NADPH + 2-Oxoglutarate + 2 H+  (cytosol)

2. UDPglucose:NAD+ oxidoreductase, EC 1.1.1.22
   H2O + 2 NAD + UDP-glucose -> 2 NADH + 3 H+ + UDPglucuronate  (cytosol)

3. ATP:D-xylulose 5-phosphotransferase, EC 2.7.1.17
   ATP + D-Lyxulose -> ADP + D-Xylulose5-phosphate  (cytosol)

4. ATP:L-rhamnulose 1-phosphotransferase, EC 2.7.1.5
   ATP + L-Lyxulose <-> ADP + L-Xylulose 1-phosphate  (cytosol)

5. D-Mannonate:NAD+ 5-oxidoreductase, EC 1.1.1.57
   NAD + D-Mannonate <-> NADH + H+ + D-Fructuronate  (cytosol)

6. rxn05122, EC 3.2.1.67
   H2O + Digalacturonate -> 2 D-Galacturonate  (cytosol)

7. beta-D-Glucuronoside glucuronosohydrolase, EC 3.2.1.31
   H2O + Glucuronide -> Alcohol + Glucuronate  (cytosol)